Serinicoccus-marinus (paromita98/RECONSTRUCTION-OF-GENOME-SCALE-METABOLIC-MODEL): (8E,10E)-dodeca-8,10-dienol biosynthesis
Organism: Serinicoccus marinus
59 reactions and 5 genes.

1. Succinyl-CoA:acetyl-CoA C-acyltransferase (rxn00598_c0), EC 2.3.1.9, 2.3.1.16
   CoA + 3-Oxoadipyl-CoA → Acetyl-CoA + Succinyl-CoA  (cytosol)
   Genes: NZ_CP043808_1_2551709_2550459 or NZ_CP043808_1_568861_567644
   KEGG R00829; MetaNetX MNXR94967

2. acetyl-CoA:propanoyl-CoA 2-C-acetyltransferase (rxn00676_c0), EC 2.3.1.9, 2.3.1.16
   Acetyl-CoA + Propionyl-CoA ⇌ CoA + 2-Methylacetoacetyl-CoA  (cytosol)
   Genes: NZ_CP043808_1_2551709_2550459 or NZ_CP043808_1_568861_567644
   KEGG R00927; MetaNetX MNXR95195

3. butanoyl-CoA:acetyl-CoA C-butanoyltransferase (rxn00874_c0), EC 2.3.1.9, 2.3.1.16
   Acetyl-CoA + Butyryl-CoA ⇌ CoA + 3-Oxohexanoyl-CoA  (cytosol)
   Genes: NZ_CP043808_1_2551709_2550459 or NZ_CP043808_1_568861_567644
   KEGG R01177; MetaNetX MNXR95196

4. (S)-Hydroxyhexanoyl-CoA:NAD+ oxidoreductase (rxn03249_c0), EC 1.1.1.211
   NAD + (S)-Hydroxyhexanoyl-CoA ⇌ H+ + NADH + 3-Oxohexanoyl-CoA  (cytosol)
   Genes: NZ_CP043808_1_235633_234791 or NZ_CP043808_1_659720_661366
   KEGG R04748; MetaNetX MNXR100543

5. Octanoyl-CoA:acetyl-CoA C-acyltransferase (rxn02680_c0), EC 2.3.1.9, 2.3.1.16
   Acetyl-CoA + Octanoyl-CoA ⇌ CoA + 3-Oxodecanoyl-CoA  (cytosol)
   Genes: NZ_CP043808_1_2551709_2550459 or NZ_CP043808_1_568861_567644
   KEGG R03778; MetaNetX MNXR95198

6. (S)-Hydroxydecanoyl-CoA:NAD+ oxidoreductase (rxn03244_c0), EC 1.1.1.211
   NAD + (S)-Hydroxydecanoyl-CoA ⇌ H+ + NADH + 3-Oxodecanoyl-CoA  (cytosol)
   Genes: NZ_CP043808_1_235633_234791 or NZ_CP043808_1_659720_661366
   KEGG R04743; MetaNetX MNXR100545

7. myristoyl-CoA:acetylCoA C-myristoyltransferase (rxn02804_c0), EC 2.3.1.9, 2.3.1.16
   Acetyl-CoA + Myristoyl-CoA ⇌ CoA + 3-Oxopalmitoyl-CoA  (cytosol)
   Genes: NZ_CP043808_1_2551709_2550459 or NZ_CP043808_1_568861_567644
   KEGG R03991; MetaNetX MNXR95203

8. (S)-3-Hydroxyhexadecanoyl-CoA:NAD+ oxidoreductase (rxn03239_c0), EC 1.1.1.211
   NAD + (S)-3-Hydroxyhexadecanoyl-CoA ⇌ H+ + NADH + 3-Oxopalmitoyl-CoA  (cytosol)
   Genes: NZ_CP043808_1_235633_234791 or NZ_CP043808_1_659720_661366
   KEGG R04737; MetaNetX MNXR100548

9. Decanoyl-CoA:acetyl-CoA C-acyltransferase (rxn03243_c0), EC 2.3.1.9, 2.3.1.16
   Acetyl-CoA + Decanoyl-CoA ⇌ CoA + 3-Oxododecanoyl-CoA  (cytosol)
   Genes: NZ_CP043808_1_2551709_2550459 or NZ_CP043808_1_568861_567644
   KEGG R04742; MetaNetX MNXR95200

10. (S)-3-Hydroxydodecanoyl-CoA:NAD+ oxidoreductase (rxn03242_c0), EC 1.1.1.211
   NAD + (S)-3-Hydroxydodecanoyl-CoA ⇌ H+ + NADH + 3-Oxododecanoyl-CoA  (cytosol)
   Genes: NZ_CP043808_1_235633_234791 or NZ_CP043808_1_659720_661366
   KEGG R04741; MetaNetX MNXR100546

11. Hexanoyl-CoA:acetyl-CoA C-acyltransferase (rxn03248_c0), EC 2.3.1.9, 2.3.1.16
   Acetyl-CoA + Hexanoyl-CoA ⇌ CoA + 3-Oxooctanoyl-CoA  (cytosol)
   Genes: NZ_CP043808_1_2551709_2550459 or NZ_CP043808_1_568861_567644
   KEGG R04747; MetaNetX MNXR109092

12. (S)-Hydroxyoctanoyl-CoA:NAD+ oxidoreductase (rxn03246_c0), EC 1.1.1.211
   NAD + (S)-Hydroxyoctanoyl-CoA ⇌ H+ + NADH + 3-Oxooctanoyl-CoA  (cytosol)
   Genes: NZ_CP043808_1_235633_234791 or NZ_CP043808_1_659720_661366
   KEGG R04745; MetaNetX MNXR100544

13. rxn03796 (rxn03796_c0), EC 2.3.1.9, 2.3.1.16
   CoA + Benzoyl acetyl-CoA ⇌ H+ + Acetyl-CoA + Benzoyl-CoA  (cytosol)
   Genes: NZ_CP043808_1_2551709_2550459 or NZ_CP043808_1_568861_567644
   KEGG R05506; MetaNetX MNXR109642

14. Acyl-CoA:acetyl-CoA C-acyltransferase (rxn05831_c0), EC 2.3.1.9, 2.3.1.16
   Acetyl-CoA + Acyl-CoA ⇌ CoA + 3-Oxoacyl-CoA  (cytosol)
   Genes: NZ_CP043808_1_2551709_2550459 or NZ_CP043808_1_568861_567644
   KEGG R00391; MetaNetX MNXR100928

15. (3S)-3-Hydroxyacyl-CoA:NAD+ oxidoreductase (rxn06037_c0), EC 1.1.1.211
   NAD + (S)-3-Hydroxyacyl-CoA ⇌ H+ + NADH + 3-Oxoacyl-CoA  (cytosol)
   Genes: NZ_CP043808_1_235633_234791 or NZ_CP043808_1_659720_661366
   KEGG R01778; MetaNetX MNXR100551

16. Lauroyl-CoA:acetyl-CoA C-acyltransferase (rxn06510_c0), EC 2.3.1.9, 2.3.1.16
   Acetyl-CoA + Lauroyl-CoA ⇌ CoA + 3-Oxotetradecanoyl-CoA  (cytosol)
   Genes: NZ_CP043808_1_2551709_2550459 or NZ_CP043808_1_568861_567644
   KEGG R03858; MetaNetX MNXR95201

17. (S)-3-Hydroxytetradecanoyl-CoA:NAD+ oxidoreductase (rxn06777_c0), EC 1.1.1.211
   H+ + NADH + 3-Oxotetradecanoyl-CoA → NAD + (S)-3-Hydroxytetradecanoyl-CoA  (cytosol)
   Genes: NZ_CP043808_1_235633_234791 or NZ_CP043808_1_659720_661366
   KEGG R04739; MetaNetX MNXR100547

18. (S)-3-Hydroxytetradecanoyl-CoA hydro-lyase (rxn03241_c0), EC 4.2.1.17
   (S)-3-Hydroxytetradecanoyl-CoA ⇌ H2O + (2E)-Tetradecenoyl-CoA  (cytosol)
   KEGG R04740; MetaNetX MNXR97891

19. Tetradecanoyl-CoA:(acceptor) 2,3-oxidoreductase (rxn02803_c0), EC 1.3.8.8
   H+ + FAD + Myristoyl-CoA ⇌ FADH2 + (2E)-Tetradecenoyl-CoA  (cytosol)
   Genes: NZ_CP043808_1_2920676_2922568
   KEGG R03990; MetaNetX MNXR95300

20. rxn07681 (rxn07681_c0), EC 2.3.1.9, 2.3.1.16
   Acetyl-CoA + OPC6-CoA ⇌ CoA + 3-Oxo-OPC8-CoA  (cytosol)
   Genes: NZ_CP043808_1_2551709_2550459 or NZ_CP043808_1_568861_567644
   KEGG R07891; MetaNetX MNXR111474

21. rxn07680 (rxn07680_c0), EC 1.1.1.211
   NAD + 3-Hydroxy-OPC8-CoA ⇌ H+ + NADH + 3-Oxo-OPC8-CoA  (cytosol)
   Genes: NZ_CP043808_1_235633_234791 or NZ_CP043808_1_659720_661366
   KEGG R07890; MetaNetX MNXR111473

22. rxn07685 (rxn07685_c0), EC 2.3.1.9, 2.3.1.16
   Acetyl-CoA + OPC4-CoA ⇌ CoA + 3-Oxo-OPC6-CoA  (cytosol)
   Genes: NZ_CP043808_1_2551709_2550459 or NZ_CP043808_1_568861_567644
   KEGG R07895; MetaNetX MNXR111478

23. rxn07684 (rxn07684_c0), EC 1.1.1.211
   NAD + 3-Hydroxy-OPC6-CoA ⇌ H+ + NADH + 3-Oxo-OPC6-CoA  (cytosol)
   Genes: NZ_CP043808_1_235633_234791 or NZ_CP043808_1_659720_661366
   KEGG R07894; MetaNetX MNXR111477

24. rxn07689 (rxn07689_c0), EC 2.3.1.9, 2.3.1.16
   Acetyl-CoA + (+)-7-Isojasmonic acid CoA ⇌ CoA + 3-Oxo-OPC4-CoA  (cytosol)
   Genes: NZ_CP043808_1_2551709_2550459 or NZ_CP043808_1_568861_567644
   KEGG R07899; MetaNetX MNXR111482

25. rxn07688 (rxn07688_c0), EC 1.1.1.211
   NAD + 3-Hydroxy-OPC4-CoA ⇌ H+ + NADH + 3-Oxo-OPC4-CoA  (cytosol)
   Genes: NZ_CP043808_1_235633_234791 or NZ_CP043808_1_659720_661366
   KEGG R07898; MetaNetX MNXR111481

26. rxn07727 (rxn07727_c0), EC 2.3.1.9, 2.3.1.16
   Acetyl-CoA + (4Z,7Z,10Z,13Z,16Z,19Z)-Docosahexaenoyl-CoA ⇌ CoA + (6Z,9Z,12Z,15Z,18Z,21Z)-3-Oxotetracosahexa-6,9,12,15,18,21-enoyl-CoA  (cytosol)
   Genes: NZ_CP043808_1_2551709_2550459 or NZ_CP043808_1_568861_567644
   KEGG R07937; MetaNetX MNXR111520

27. rxn07726 (rxn07726_c0), EC 1.1.1.211
   NAD + (6Z,9Z,12Z,15Z,18Z,21Z)-3-Hydroxytetracosahexa-6,9,12,15,18,21- enoyl-CoA ⇌ H+ + NADH + (6Z,9Z,12Z,15Z,18Z,21Z)-3-Oxotetracosahexa-6,9,12,15,18,21-enoyl-CoA  (cytosol)
   Genes: NZ_CP043808_1_235633_234791 or NZ_CP043808_1_659720_661366
   KEGG R07936; MetaNetX MNXR111519

28. rxn07743 (rxn07743_c0), EC 2.3.1.9, 2.3.1.16
   Acetyl-CoA + (4Z,7Z,10Z,13Z,16Z)-Docosapentaenoyl-CoA ⇌ CoA + (6Z,9Z,12Z,15Z,18Z)-3-Oxotetracosapenta-6,9,12,15,18-enoyl-CoA  (cytosol)
   Genes: NZ_CP043808_1_2551709_2550459 or NZ_CP043808_1_568861_567644
   KEGG R07953; MetaNetX MNXR111536

29. rxn07742 (rxn07742_c0), EC 1.1.1.211
   NAD + (6Z,9Z,12Z,15Z,18Z)-3-Hydroxytetracosapenta-6,9,12,15,18-enoyl-CoA ⇌ H+ + NADH + (6Z,9Z,12Z,15Z,18Z)-3-Oxotetracosapenta-6,9,12,15,18-enoyl-CoA  (cytosol)
   Genes: NZ_CP043808_1_235633_234791 or NZ_CP043808_1_659720_661366
   KEGG R07952; MetaNetX MNXR111535

30. 7-methyl-3-oxo-6-octenoyl-CoA:acetyl-CoA C-acyltransferase (rxn07880_c0), EC 2.3.1.9, 2.3.1.16
   CoA + 7-Methyl-3-oxo-6-octenoyl-CoA ⇌ Acetyl-CoA + 5-Methylhex-4-enoyl-CoA  (cytosol)
   Genes: NZ_CP043808_1_2551709_2550459 or NZ_CP043808_1_568861_567644
   KEGG R08091; MetaNetX MNXR111670

31. 3-methylcrotonyl-CoA:acetyl-CoA C-acyltransferase (rxn07884_c0), EC 2.3.1.9, 2.3.1.16
   CoA + 5-Methyl-3-oxo-4-hexenoyl-CoA ⇌ H+ + Acetyl-CoA + Dimethylacryloyl-CoA  (cytosol)
   Genes: NZ_CP043808_1_2551709_2550459 or NZ_CP043808_1_568861_567644
   KEGG R08095; MetaNetX MNXR111674

32. 3-Hydroxyisopentyl-CoA hydro-lyase (rxn02888_c0), EC 4.2.1.17
   3-Hydroxyisovaleryl-CoA ⇌ H2O + H+ + Dimethylacryloyl-CoA  (cytosol)
   KEGG R04137; MetaNetX MNXR97882

33. 3-Hydroxypropionyl-CoA hydro-lyase (rxn02181_c0), EC 4.2.1.17
   3-Hydroxypropanoyl-CoA ⇌ H2O + Acrylyl-CoA  (cytosol)
   KEGG R03045; MetaNetX MNXR100691

34. Octanoyl-CoA:oxygen 2-oxidoreductase (rxn02679_c0), EC 1.3.8.8
   H+ + FAD + Octanoyl-CoA ⇌ FADH2 + (2E)-Octenoyl-CoA  (cytosol)
   Genes: NZ_CP043808_1_2920676_2922568
   KEGG R03777; MetaNetX MNXR95304

35. (S)-Hydroxyoctanoyl-CoA hydro-lyase (rxn03247_c0), EC 4.2.1.17
   (S)-Hydroxyoctanoyl-CoA ⇌ H2O + (2E)-Octenoyl-CoA  (cytosol)
   KEGG R04746; MetaNetX MNXR97888

36. Lauroyl-CoA:(acceptor) 2,3-oxidoreductase (rxn02720_c0), EC 1.3.8.8
   H+ + FAD + Lauroyl-CoA ⇌ FADH2 + (2E)-Dodecenoyl-CoA  (cytosol)
   Genes: NZ_CP043808_1_2920676_2922568
   KEGG R03857; MetaNetX MNXR95299

37. (S)-3-Hydroxydodecanoyl-CoA hydro-lyase (rxn02911_c0), EC 4.2.1.17
   (S)-3-Hydroxydodecanoyl-CoA ⇌ H2O + (2E)-Dodecenoyl-CoA  (cytosol)
   KEGG R04170; MetaNetX MNXR97890

38. (2S,3S)-3-Hydroxy-2-methylbutanoyl-CoA hydro-liase (rxn02934_c0), EC 4.2.1.17
   2-methyl-3-hydroxy-butyryl-CoA ⇌ H2O + Tiglyl-CoA  (cytosol)
   KEGG R04204; MetaNetX MNXR97894

39. Enoyl-CoA-hydratase-1 (rxn13450_c0), EC 4.2.1.17
   H2O + H+ + Tiglyl-CoA ⇌ 3-Hydroxy-2-methyl-butyryl-CoA  (cytosol)

40. (S)-3-Hydroxyisobutyryl-CoA hydro-lyase (rxn02949_c0), EC 4.2.1.17
   H2O + Methacrylyl-CoA ⇌ (S)-3-Hydroxyisobutyryl-CoA  (cytosol)
   MetaNetX MNXR97885

41. (S)-3-Hydroxyhexadecanoyl-CoA hydro-lyase (rxn03240_c0), EC 4.2.1.17
   (S)-3-Hydroxyhexadecanoyl-CoA ⇌ H2O + (2E)-Hexadecenoyl-CoA  (cytosol)
   KEGG R04738; MetaNetX MNXR97892

42. (S)-Hydroxydecanoyl-CoA hydro-lyase (rxn03245_c0), EC 4.2.1.17
   (S)-Hydroxydecanoyl-CoA ⇌ H2O + (2E)-Decenoyl-CoA  (cytosol)
   KEGG R04744; MetaNetX MNXR97889

43. Decanoyl-CoA:(acceptor) 2,3-oxidoreductase (rxn03253_c0), EC 1.3.8.8
   H+ + FAD + Decanoyl-CoA ⇌ FADH2 + (2E)-Decenoyl-CoA  (cytosol)
   Genes: NZ_CP043808_1_2920676_2922568
   KEGG R04754; MetaNetX MNXR109095

44. (S)-Hydroxyhexanoyl-CoA hydro-lyase (rxn03250_c0), EC 4.2.1.17
   (S)-Hydroxyhexanoyl-CoA ⇌ H2O + (2E)-Hexenoyl-CoA  (cytosol)
   KEGG R04749; MetaNetX MNXR97886

45. Hexanoyl-CoA:(acceptor) 2,3-oxidoreductase (rxn03251_c0), EC 1.3.8.8
   H+ + FAD + Hexanoyl-CoA ⇌ FADH2 + (2E)-Hexenoyl-CoA  (cytosol)
   Genes: NZ_CP043808_1_2920676_2922568
   KEGG R04751; MetaNetX MNXR109093

46. acetyl-CoA C-acyltransferase, putative / 3-ketoacyl-CoA thiolase, putative (rxn03288_c0), EC 2.3.1.9, 2.3.1.16
   CoA + 3alpha,7alpha-Dihydroxy-5beta-24-oxocholestanoyl-CoA → Propionyl-CoA + Chenodeoxyglycocholoyl-CoA  (cytosol)
   Genes: NZ_CP043808_1_2551709_2550459 or NZ_CP043808_1_568861_567644

47. cis-2-Methyl-5-isopropylhexa-2,5-dienoyl-CoA hydro-lyase (rxn04274_c0), EC 4.2.1.17
   H2O + cis-2-Methyl-5-isopropylhexa-2,5-dienoyl-CoA ⇌ 3-Hydroxy-2,6-dimethyl-5-methylene-heptanoyl-CoA  (cytosol)
   KEGG R06411; MetaNetX MNXR110228

48. trans-2-Methyl-5-isopropylhexa-2,5-dienoyl-CoA hydro-lyase (rxn04275_c0), EC 4.2.1.17
   H2O + trans-2-Methyl-5-isopropylhexa-2,5-dienoyl-CoA ⇌ 3-Hydroxy-2,6-dimethyl-5-methylene-heptanoyl-CoA  (cytosol)
   KEGG R06412; MetaNetX MNXR110229

49. (3S)-3-hydroxyacyl-CoA hydro-lyase (rxn04751_c0), EC 4.2.1.17
   H2O + 5-Carboxy-2-pentenoyl-CoA ⇌ H+ + (3S)-3-Hydroxyadipyl-CoA  (cytosol)
   MetaNetX MNXR110666

50. (3S)-3-Hydroxyacyl-CoA hydro-lyase (rxn06216_c0), EC 4.2.1.17
   (S)-3-Hydroxyacyl-CoA ⇌ H2O + trans-2-Enoyl-CoA  (cytosol)
   KEGG R02685; MetaNetX MNXR107667

51. (3R)-3-Hydroxyacyl-CoA hydro-lyase (rxn06347_c0), EC 4.2.1.17
   (R)-3-Hydroxyacyl-CoA ⇌ H2O + cis-2,3-Dehydroacyl-CoA  (cytosol)
   KEGG R03224; MetaNetX MNXR108030

52. rxn07679 (rxn07679_c0), EC 4.2.1.17
   3-Hydroxy-OPC8-CoA ⇌ H2O + trans-2-Enoyl-OPC8-CoA  (cytosol)
   KEGG R07889; MetaNetX MNXR111472

53. rxn07683 (rxn07683_c0), EC 4.2.1.17
   3-Hydroxy-OPC6-CoA ⇌ H2O + trans-2-Enoyl-OPC6-CoA  (cytosol)
   KEGG R07893; MetaNetX MNXR111476

54. rxn07687 (rxn07687_c0), EC 4.2.1.17
   3-Hydroxy-OPC4-CoA ⇌ H2O + trans-2-Enoyl-OPC4-CoA  (cytosol)
   KEGG R07897; MetaNetX MNXR111480

55. 3-hydroxy-5-methylhex-4-enoyl-CoA hydro-lyase (rxn07882_c0), EC 4.2.1.17
   H2O + (2E)-5-Methylhexa-2,4-dienoyl-CoA ⇌ 3-Hydroxy-5-methylhex-4-enoyl-CoA  (cytosol)
   KEGG R08093; MetaNetX MNXR111672

56. 3-hydroxyacyl-CoA dehydratase (3-hydroxyoctadecanoyl-CoA) (rxn08413_c0), EC 4.2.1.17
   (S)-3-Hydroxyoctadecanoyl-CoA ⇌ H2O + (2E)-Octadecenoyl-CoA  (cytosol)

57. 3-ketoacyl-CoA thiolase (rxn08767_c0), EC 2.3.1.9, 2.3.1.16
   CoA + 3-Oxostearoyl-CoA → H+ + Acetyl-CoA + Palmitoyl-CoA  (cytosol)
   Genes: NZ_CP043808_1_2551709_2550459 or NZ_CP043808_1_568861_567644

58. Palmitoyl-CoA:oxygen 2-oxidoreductase (rxn00946_c0), EC 1.3.8.8
   H+ + FAD + Palmitoyl-CoA → FADH2 + (2E)-Hexadecenoyl-CoA  (cytosol)
   Genes: NZ_CP043808_1_2920676_2922568
   KEGG R01279; MetaNetX MNXR95301

59. Enoyl-CoA hydratase (rxn11152_c0), EC 4.2.1.17
   H2O + H+ + Methacrylyl-CoA ⇌ 3-Hydroxyisobutyryl-CoA  (cytosol)